formaldehyde oxidation I in an organism or community that the file does not name
Subsystem of YL27 (AGStecher/OMM12-Resource), a genome-scale metabolic model of an organism or community that the file does not name. It holds 4 reactions and 1 gene.

1. D-glucose-6-phosphate aldose-ketose-isomerase, EC 5.3.1.9
   D-glucose-6-phosphate <=> D-fructose-6-phosphate  (cytosol)
   Genes: QQR08260_1

2. beta-D-Glucose 6-phosphate ketol-isomerase, EC 5.3.1.9
   beta-D-Glucose 6-phosphate <=> D-fructose-6-phosphate  (cytosol)
   Genes: QQR08260_1

3. alpha-D-Glucose 6-phosphate ketol-isomerase, EC 5.3.1.9
   D-glucose-6-phosphate <=> beta-D-Glucose 6-phosphate  (cytosol)
   Genes: QQR08260_1

4. alpha-D-Glucose 6-phosphate ketol-isomerase, EC 5.3.1.9
   6-O-phosphonato-alpha-D-glucopyranose <=> 6-O-phosphonato-beta-D-fructofuranose  (cytosol)
   Genes: QQR08260_1